Chondroitin sulfate degradation in Homo sapiens
Subsystem of Generic genome-scale metabolic model of Homo sapiens (QuantitativeBiology/ai-hackathon-humangem), a genome-scale metabolic model of Homo sapiens. It holds 44 reactions and 16 genes.

reaction | equation | compartment | EC | gene rule | PMID
MAR07501: chondroitin sulfate A (GalNAc4S-GlcA) proteoglycan hydrolysis | chondroitin sulfate A (GalNAc4S-GlcA) proteoglycan + H2O -> [protein]-L-serine + chondroitin sulfate A (GalNAc4S-GlcA), free chain | lysosome | - | - | -
MAR07502: arylsulfatase B (chondroitin sulfate A (GalNAc4S-GlcA), free chain) | chondroitin sulfate A (GalNAc4S-GlcA), free chain + H2O -> chondroitin sulfate A (GalNAc4S-GlcA), degradation product 1 + H+ + sulfate | lysosome | 3.1.6.12 | ARSB | -
MAR07504: beta-N-acetylhexosaminidase (chondroitin sulfate A) | chondroitin sulfate A (GalNAc4S-GlcA), degradation product 1 + H2O -> chondroitin sulfate A (GalNAc4S-GlcA), degradation product 2 + N-acetylgalactosamine | lysosome | 3.2.1.52 | HEXB or HEXD or HEXA | -
MAR07505: beta-glucuronidase (chondroitin sulfate A) | chondroitin sulfate A (GalNAc4S-GlcA), degradation product 2 + H2O -> chondroitin sulfate A (GalNAc4S-GlcA), degradation product 3 + glucuronate | lysosome | 3.2.1.31 | KL or GUSB | -
MAR07506: arylsulfatase B (chondroitin sulfate A (GalNAc4S-GlcA), degradation product 3) | chondroitin sulfate A (GalNAc4S-GlcA), degradation product 3 + H2O -> chondroitin sulfate A (GalNAc4S-GlcA), degradation product 4 + H+ + sulfate | lysosome | 3.1.6.12 | ARSB | -
MAR07507: hyaluronoglucosaminidase (chondroitin sulfate A) | chondroitin sulfate A (GalNAc4S-GlcA), degradation product 4 + H2O -> chondroitin sulfate A (GalNAc4S-GlcA), degradation product 5 + N-acetylgalactosamine | lysosome | 3.2.1.35, 3.2.1.52 | HEXB or HYAL2 or HYAL4 or SPAM1 or HYAL1 or HEXD or HYAL3 or HEXA | -
MAR07508: chondroitin sulfate A (GalNAc4S-GlcA), degradation product 5 hydrolysis | chondroitin sulfate A (GalNAc4S-GlcA), degradation product 5 + 4 H2O -> D-xylose + 2 galactose + glucuronate + H+ + sulfate | lysosome | - | - | -
MAR07503: hyaluronoglucosaminidase (chondroitin sulfate A (GalNAc4S-GlcA), free chain) | chondroitin sulfate A (GalNAc4S-GlcA), free chain + 2 H2O -> chondroitin sulfate A (GalNAc4S-GlcA), degradation product 2 + H+ + N-acetylgalactosamine + sulfate | lysosome | 3.2.1.35, 3.2.1.52 | HEXB or HYAL2 or HYAL4 or HYAL1 or HEXD or HYAL3 or HEXA | -
MAR07513: chondroitin sulfate B - dermatan... hydrolysis | chondroitin sulfate B - dermatan sulfate (IdoA2S-GalNAc4S) proteoglycan + H2O -> [protein]-L-serine + chondroitin sulfate B - dermatan sulfate (IdoA2S-GalNAc4S), free chain | lysosome | - | - | -
MAR07514: arylsulfatase B | chondroitin sulfate B - dermatan sulfate (IdoA2S-GalNAc4S), free chain + H2O -> chondroitin sulfate B - dermatan sulfate (IdoA2S-GalNAc4S), degradation product 1 + H+ + sulfate | lysosome | 3.1.6.12 | ARSB | -
MAR07516: beta-N-acetylhexosaminidase | chondroitin sulfate B - dermatan sulfate (IdoA2S-GalNAc4S), degradation product 1 + H2O -> chondroitin sulfate B - dermatan sulfate (IdoA2S-GalNAc4S), degradation product 2 + N-acetylgalactosamine | lysosome | 3.2.1.52 | HEXB or HEXD or HEXA | -
MAR07517: iduronate 2-sulfatase | chondroitin sulfate B - dermatan sulfate (IdoA2S-GalNAc4S), degradation product 2 + H2O -> chondroitin sulfate B - dermatan sulfate (IdoA2S-GalNAc4S), degradation product 3 + H+ + sulfate | lysosome | 3.1.6.13 | IDS | -
MAR07518: alpha-L-iduronidase | chondroitin sulfate B - dermatan sulfate (IdoA2S-GalNAc4S), degradation product 3 + H2O -> chondroitin sulfate A (GalNAc4S-GlcA), degradation product 3 + L-iduronic acid | lysosome | 3.2.1.76 | IDUA | -
MAR07515: hyaluronoglucosaminidase | chondroitin sulfate B - dermatan sulfate (IdoA2S-GalNAc4S), free chain + 2 H2O -> chondroitin sulfate B - dermatan sulfate (IdoA2S-GalNAc4S), degradation product 2 + H+ + N-acetylgalactosamine + sulfate | lysosome | 3.2.1.35, 3.2.1.52 | HEXB or HYAL2 or HYAL4 or SPAM1 or HYAL1 or HEXD or HYAL3 or HEXA | -
MAR07525: chondroitin sulfate C (GalNAc6S-GlcA) proteoglycan hydrolysis | chondroitin sulfate C (GalNAc6S-GlcA) proteoglycan + H2O -> [protein]-L-serine + chondroitin sulfate C (GalNAc6S-GlcA), free chain | lysosome | - | - | -
MAR07526: N-acetylgalactosamine-6-sulfatase (chondroitin sulfate C) | chondroitin sulfate C (GalNAc6S-GlcA), free chain + H2O -> chondroitin sulfate C (GalNAc6S-GlcA), degradation product 1 + H+ + sulfate | lysosome | 3.1.6.4, 3.2.1.18, 3.2.1.23, 3.4.16.5 | CTSA and GALNS and GLB1 | -
MAR07528: beta-N-acetylhexosaminidase (chondroitin sulfate C) | chondroitin sulfate C (GalNAc6S-GlcA), degradation product 1 + H2O -> chondroitin sulfate C (GalNAc6S-GlcA), degradation product 2 + N-acetylgalactosamine | lysosome | 3.2.1.52 | HEXB or HEXD or HEXA | -
MAR07529: beta-glucuronidase (chondroitin sulfate C) | chondroitin sulfate C (GalNAc6S-GlcA), degradation product 2 + H2O -> chondroitin sulfate C (GalNAc6S-GlcA), degradation product 3 + glucuronate | lysosome | 3.2.1.31 | KL or GUSB | -
MAR07530: N-acetylgalactosamine-6-sulfatase (chondroitin sulfate C...) | chondroitin sulfate C (GalNAc6S-GlcA), degradation product 3 + H2O -> chondroitin sulfate C (GalNAc6S-GlcA), degradation product 4 + H+ + sulfate | lysosome | 3.1.6.4, 3.2.1.18, 3.2.1.23, 3.4.16.5 | CTSA and GALNS and GLB1 | -
MAR07532: beta-N-acetylhexosaminidase (chondroitin sulfate C) | chondroitin sulfate C (GalNAc6S-GlcA), degradation product 4 + H2O -> chondroitin sulfate C (GalNAc6S-GlcA), degradation product 5 + N-acetylgalactosamine | lysosome | 3.2.1.52 | HEXB or HEXD or HEXA | -
MAR07533: chondroitin sulfate C (GalNAc6S-GlcA), degradation product 5 hydrolysis | chondroitin sulfate C (GalNAc6S-GlcA), degradation product 5 + 4 H2O -> D-xylose + 2 galactose + glucuronate + H+ + sulfate | lysosome | - | - | -
MAR07531: beta-N-acetylhexosaminidase (chondroitin sulfate C) | chondroitin sulfate C (GalNAc6S-GlcA), degradation product 3 + 2 H2O -> chondroitin sulfate C (GalNAc6S-GlcA), degradation product 5 + H+ + N-acetylgalactosamine + sulfate | lysosome | 3.2.1.52 | HEXB or HEXD or HEXA | -
MAR07527: beta-N-acetylhexosaminidase (chondroitin sulfate C (GalNAc6S-GlcA), free chain) | chondroitin sulfate C (GalNAc6S-GlcA), free chain + 2 H2O -> chondroitin sulfate C (GalNAc6S-GlcA), degradation product 2 + H+ + N-acetylgalactosamine + sulfate | lysosome | 3.2.1.52 | HEXB or HEXD or HEXA | -
MAR07541: chondroitin sulfate D (GlcNAc6S-GlcA2S) proteoglycan hydrolysis | chondroitin sulfate D (GlcNAc6S-GlcA2S) proteoglycan + H2O -> [protein]-L-serine + chondroitin sulfate D (GlcNAc6S-GlcA2S), free chain | lysosome | - | - | -
MAR07542: N-acetylgalactosamine-6-sulfatase (chondroitin sulfate D) | chondroitin sulfate D (GlcNAc6S-GlcA2S), free chain + H2O -> chondroitin sulfate D (GlcNAc6S-GlcA2S), degradation product 1 + H+ + sulfate | lysosome | 3.1.6.4, 3.2.1.18, 3.2.1.23, 3.4.16.5 | CTSA and GALNS and GLB1 | -
MAR07544: beta-N-acetylhexosaminidase (chondroitin sulfate D...) | chondroitin sulfate D (GlcNAc6S-GlcA2S), degradation product 1 + H2O -> chondroitin sulfate D (GlcNAc6S-GlcA2S), degradation product 2 + N-acetylgalactosamine | lysosome | 3.2.1.52 | HEXB or HEXD or HEXA | -
MAR07545: chondroitin sulfate D (GlcNAc6S-GlcA2S), degradation product 2 hydrolysis | chondroitin sulfate D (GlcNAc6S-GlcA2S), degradation product 2 + H2O -> chondroitin sulfate D (GlcNAc6S-GlcA2S), degradation product 3 + H+ + sulfate | lysosome | - | - | -
MAR07546: beta-glucuronidase (chondroitin sulfate D) | chondroitin sulfate D (GlcNAc6S-GlcA2S), degradation product 3 + H2O -> chondroitin sulfate D (GlcNAc6S-GlcA2S), degradation product 4 + glucuronate | lysosome | 3.2.1.31 | KL or GUSB | -
MAR07547: N-acetylgalactosamine-6-sulfatase (chondroitin sulfate D...) | chondroitin sulfate D (GlcNAc6S-GlcA2S), degradation product 4 + H2O -> chondroitin sulfate D (GlcNAc6S-GlcA2S), degradation product 5 + H+ + sulfate | lysosome | 3.1.6.4, 3.2.1.18, 3.2.1.23, 3.4.16.5 | CTSA and GALNS and GLB1 | -
MAR07549: beta-N-acetylhexosaminidase (chondroitin sulfate D...) | chondroitin sulfate D (GlcNAc6S-GlcA2S), degradation product 5 + H2O -> chondroitin sulfate D (GlcNAc6S-GlcA2S), degradation product 6 + N-acetylgalactosamine | lysosome | 3.2.1.52 | HEXB or HEXD or HEXA | -
MAR07550: chondroitin sulfate D (GlcNAc6S-GlcA2S), degradation product 6 hydrolysis | chondroitin sulfate D (GlcNAc6S-GlcA2S), degradation product 6 + H2O -> chondroitin sulfate C (GalNAc6S-GlcA), degradation product 5 + H+ + sulfate | lysosome | - | - | -
MAR07548: beta-N-acetylhexosaminidase (chondroitin sulfate D...) | chondroitin sulfate D (GlcNAc6S-GlcA2S), degradation product 4 + 2 H2O -> chondroitin sulfate D (GlcNAc6S-GlcA2S), degradation product 6 + H+ + N-acetylgalactosamine + sulfate | lysosome | 3.2.1.52 | HEXB or HEXD or HEXA | -
MAR07543: beta-N-acetylhexosaminidase (chondroitin sulfate D) | chondroitin sulfate D (GlcNAc6S-GlcA2S), free chain + 2 H2O -> chondroitin sulfate D (GlcNAc6S-GlcA2S), degradation product 2 + H+ + N-acetylgalactosamine + sulfate | lysosome | 3.2.1.52 | HEXB or HEXD or HEXA | -
MAR07557: chondroitin sulfate E (GalNAc4,6diS-GlcA) proteoglycan hydrolysis | chondroitin sulfate E (GalNAc4,6diS-GlcA) proteoglycan + H2O -> [protein]-L-serine + chondroitin sulfate E (GalNAc4,6diS-GlcA), free chain | lysosome | - | - | -
MAR07558: arylsulfatase B (chondroitin sulfate E (GalNAc4,6diS-GlcA), free chain) | chondroitin sulfate E (GalNAc4,6diS-GlcA), free chain + H2O -> chondroitin sulfate E (GalNAc4,6diS-GlcA), degradation product 1 + H+ + sulfate | lysosome | 3.1.6.12 | ARSB | -
MAR07560: N-acetylgalactosamine-6-sulfatase (chondroitin sulfate E...) | chondroitin sulfate E (GalNAc4,6diS-GlcA), degradation product 1 + H2O -> chondroitin sulfate E (GalNAc4,6diS-GlcA), degradation product 2 + H+ + sulfate | lysosome | 3.1.6.4, 3.2.1.18, 3.2.1.23, 3.4.16.5 | CTSA and GALNS and GLB1 | -
MAR07561: beta-N-acetylhexosaminidase (chondroitin sulfate E...) | chondroitin sulfate E (GalNAc4,6diS-GlcA), degradation product 2 + H2O -> chondroitin sulfate E (GalNAc4,6diS-GlcA), degradation product 3 + N-acetylgalactosamine | lysosome | 3.2.1.52 | HEXB or HEXD or HEXA | -
MAR07562: beta-glucuronidase (chondroitin sulfate E) | chondroitin sulfate E (GalNAc4,6diS-GlcA), degradation product 3 + H2O -> chondroitin sulfate E (GalNAc4,6diS-GlcA), degradation product 4 + glucuronate | lysosome | 3.2.1.31 | KL or GUSB | -
MAR07563: beta-N-acetylhexosaminidase (chondroitin sulfate E...) | chondroitin sulfate E (GalNAc4,6diS-GlcA), degradation product 4 + 3 H2O -> chondroitin sulfate E (GalNAc4,6diS-GlcA), degradation product 7 + 2 H+ + N-acetylgalactosamine + 2 sulfate | lysosome | 3.2.1.52 | HEXB or HEXD or HEXA | -
MAR07567: chondroitin sulfate E (GalNAc4,6diS-GlcA), degradation product 7 hydrolysis | chondroitin sulfate E (GalNAc4,6diS-GlcA), degradation product 7 + 5 H2O -> D-xylose + 2 galactose + glucuronate + 2 H+ + 2 sulfate | lysosome | - | - | -
MAR07564: arylsulfatase B (chondroitin sulfate E) | chondroitin sulfate E (GalNAc4,6diS-GlcA), degradation product 4 + H2O -> chondroitin sulfate E (GalNAc4,6diS-GlcA), degradation product 5 + H+ + sulfate | lysosome | 3.1.6.12 | ARSB | -
MAR07565: carboxypeptidase C (chondroitin sulfate E) | chondroitin sulfate E (GalNAc4,6diS-GlcA), degradation product 5 + H2O -> chondroitin sulfate E (GalNAc4,6diS-GlcA), degradation product 6 + H+ + sulfate | lysosome | 3.4.16.5, 3.2.1.35, 3.1.6.4, 3.2.1.23 | CTSA or HYAL2 or HYAL4 or SPAM1 or HYAL1 or GALNS or GLB1 or HYAL3 | -
MAR07566: beta-N-acetylhexosaminidase (chondroitin sulfate E...) | chondroitin sulfate E (GalNAc4,6diS-GlcA), degradation product 6 + H2O -> chondroitin sulfate E (GalNAc4,6diS-GlcA), degradation product 7 + N-acetylgalactosamine | lysosome | 3.2.1.52 | HEXB or HEXD or HEXA | -
MAR07559: hyaluronoglucosaminidase (chondroitin sulfate E (GalNAc4,6diS-GlcA), free chain) | chondroitin sulfate E (GalNAc4,6diS-GlcA), free chain + 3 H2O -> chondroitin sulfate E (GalNAc4,6diS-GlcA), degradation product 3 + 2 H+ + N-acetylgalactosamine + 2 sulfate | lysosome | 3.2.1.35, 3.2.1.52 | HEXB or HYAL2 or HYAL4 or SPAM1 or HYAL1 or HEXD or HYAL3 or HEXA | -